One subsystem of Chlamydophila_pneumoniae_AR39_SEED_model (yw595/SEED), a genome-scale metabolic model of Chlamydia pneumoniae AR39: 4 reactions and 5 genes.
The model file names no subsystems; reactions are grouped by the subsystem or pathway that their identifiers have in BiGG, VMH, KEGG or MetaCyc, so a group may be only a fragment of its pathway.

1. rxn03397, EC 2.1.1.-
   S-Adenosyl-L-methionine + 2-Octaprenyl-6-methoxy-1,4-benzoquinone => S-Adenosyl-homocysteine + H+ + 2-Octaprenyl-3-methyl-6-methoxy-1,4-benzoquinone  (cytosol)
   Genes: peg.226

2. 2-octaprenyl-6-hydroxyphenol methylase, EC 2.1.1.64
   S-Adenosyl-L-methionine + 2-Octaprenyl-6-hydroxyphenol <=> S-Adenosyl-homocysteine + H+ + 2-Octaprenyl-6-methoxyphenol  (cytosol)
   Genes: peg.560

3. Hydroxybenzoate octaprenyltransferase, EC 2.5.1.-
   4-Hydroxybenzoate + Farnesylfarnesylgeraniol => PPi + 3-Octaprenyl-4-hydroxybenzoate  (cytosol)
   Genes: peg.485

4. Octaprenyl-hydroxybenzoate decarboxylase, EC 4.1.1.-
   H+ + 3-Octaprenyl-4-hydroxybenzoate => CO2 + 2-Octaprenylphenol  (cytosol)
   Genes: (peg.418) or (peg.486)

Subsystem: Ubiquinone Biosynthesis